Aminoacyl-tRNA biosynthesis in Corynebacterium ulcerans
Subsystem of 65058.66 (emmamglass/Bacterial_Pathogens_GENRE_Database), a genome-scale metabolic model of Corynebacterium ulcerans. It holds 21 reactions and 29 genes.
The model file names no subsystems; reactions are grouped by the subsystem or pathway that their identifiers have in BiGG, VMH, KEGG or MetaCyc, so a group may be only a fragment of its pathway.
Identifiers like cul:CULC22_01298 are KEGG genes, often of other species, which seem to stand in for this genome's matching genes.

reaction | equation | compartment | EC | gene rule | PMID
rxn30166_c: L-Threonine:tRNA(Thr) ligase (AMP-forming) | L-Threonine + tRNA(Thr) + ATP <=> PPi + AMP + L-Threonyl-tRNA(Thr) + 2 H+ | cytosol | 6.1.1.3 | cul:CULC22_01298 | -
rxn30165_c: L-Methionine:tRNAMet ligase (AMP-forming) | tRNA(Met) + ATP + L-Methionine <=> L-Methionyl-tRNA + PPi + AMP + H+ | cytosol | 6.1.1.10 | cun:Cul210932_0757 | -
rxn30168_c: L-Leucine:tRNA(Leu) ligase (AMP-forming) | L-Leucine + tRNA(Leu) + ATP <=> L-Leucyl-tRNA + PPi + AMP + H+ | cytosol | 6.1.1.4 | cun:Cul210932_2269 | -
rxn06445_c: L-Proline:tRNA(Pro) ligase (AMP-forming) | tRNA(Pro) + ATP + L-Proline <=> L-Prolyl-tRNA(Pro) + PPi + AMP + 2 H+ | cytosol | 6.1.1.15 | arh:AHiyo8_14170 or cue:CULC0102_1509 | -
rxn30164_c: L-Lysine:tRNALys ligase (AMP-forming) | tRNA(Lys) + ATP + L-Lysine <=> L-Lysyl-tRNA + PPi + AMP | cytosol | 6.1.1.6 | cun:Cul210932_1978 or cun:Cul210932_2138 or cgk:CGERO_02600 | -
rxn30167_c: L-Tyrosine:tRNA(Tyr) ligase (AMP-forming) | tRNA(Tyr) + ATP + L-Tyrosine <=> L-Tyrosyl-tRNA(Tyr) + PPi + AMP + H+ | cytosol | 6.1.1.1 | cul:CULC22_01028 or mbc:MYB_02065 | -
rxn30163_c: L-Phenylalanine:tRNA(Ala) ligase (AMP-forming) | L-Phenylalanine + tRNA(Phe) + ATP <=> L-Phenylalanyl-tRNA(Phe) + PPi + AMP + H+ | cytosol | 6.1.1.20 | cun:Cul210932_1052 or cun:Cul210932_1051 or kit:CFP65_1165 | -
rxn06435_c: L-Cysteine:tRNA(Cys) ligase (AMP-forming) | tRNA(Cys) + ATP + L-Cysteine <=> L-Cysteinyl-tRNA(Cys) + PPi + AMP + H+ | cytosol | 6.1.1.16 | ghl:GM160_05820 or cun:Cul210932_1958 | -
rxn30394_c: Histidyl-tRNA synthetase | L-Histidine + tRNA(His) + ATP <=> L-Histidyl-tRNA(His) + PPi + AMP + H+ | cytosol | 6.1.1.21 | cun:Cul210932_1327 | -
rxn35534_c: L-Valine:tRNAVal ligase (AMP-forming) | tRNA(Val) + ATP + L-Valine <=> L-Valyl-tRNA(Val) + PPi + AMP + H+ | cytosol | 6.1.1.9 | cus:CulFRC11_1669 | -
rxn30352_c: Arginyl-tRNA synthetase | tRNA(Arg) + ATP + L-Arginine <=> L-Arginyl-tRNA + PPi + AMP + H+ | cytosol | 6.1.1.19 | cun:Cul210932_0920 | -
rxn35213_c: Glycine:tRNA(Gly) ligase (AMP-forming) | tRNA(Gly) + ATP + Glycine <=> Glycyl-tRNA(Gly) + PPi + AMP + H+ | cytosol | 6.1.1.14 | cus:CulFRC11_1594 | -
rxn30401_c: Isoleucyl-tRNA synthetase | tRNA(Ile) + ATP + L-Isoleucine <=> L-Isoleucyl-tRNA(Ile) + PPi + AMP + H+ | cytosol | 6.1.1.5 | gxl:H845_2502 or cun:Cul210932_1573 | -
rxn30443_c: L-Tryptophan -tRNA(Trp) ligase (AMP-forming) | tRNA(Trp) + ATP + L-Tryptophan <=> L-Tryptophanyl-tRNA(Trp) + PPi + AMP + H+ | cytosol | 6.1.1.2 | cun:Cul210932_0535 or mtuh:I917_23420 | -
rxn34556_c: Alanine---Trna Ligase | tRNA(Ala) + ATP + L-Alanine <=> L-Alanyl-tRNA + PPi + AMP + H+ | cytosol | 6.1.1.7 | cun:Cul210932_1315 | -
rxn06446_c: L-Serine:tRNA(Ser) ligase (AMP-forming) | tRNA(Ser) + ATP + L-Serine <=> L-Seryl-tRNA(Ser) + PPi + AMP + 2 H+ | cytosol | 6.1.1.11 | cun:Cul210932_2187 | -
rxn30161_c: Aspartyl-tRNA synthetase | tRNA(Asp) + ATP + L-Aspartate <=> L-Aspartyl-tRNA(Asp) + PPi + AMP + H+ | cytosol | 6.1.1.12, 6.1.1.23 | cun:Cul210932_1318 | -
rxn30354_c: Asparaginyl-Trna Synthetase, Miotchondrial | tRNA(Asn) + ATP + L-Asparagine <=> PPi + AMP + H+ + Asn-tRNA(Asn) | cytosol | 6.1.1.22 | - | -
rxn11595_c: Asp-tRNA(Asn):L-glutamine amido-ligase (ADP-forming) | Asn-tRNA(Asn) + ADP + Phosphate + L-Glutamate + 2 H+ <=> Asp-tRNA(Asn) + H2O + ATP + L-Glutamine | cytosol | 6.3.5.6 | cul:CULC22_00932 or cun:Cul210932_0961 or cul:CULC22_00942 | -
rxn10534_c: Glu-Trna(Gln):L-Glutamine Amido-Ligase(Adp-Forming) | Glu-tRNA(Gln) + H2O + ATP + L-Glutamine <=> Gln-tRNA(Gln) + ADP + Phosphate + L-Glutamate + H+ | cytosol | 6.3.5.7 | cul:CULC22_00932 or cun:Cul210932_0961 or cul:CULC22_00942 | -
rxn06436_c: L-Glutamate:tRNA(Gln) ligase (AMP-forming) | tRNA(Gln) + ATP + L-Glutamate <=> Glu-tRNA(Gln) + PPi + AMP | cytosol | 6.1.1.24 | - | -